Terpenoid backbone biosynthesis in an organism or community that the file does not name
Subsystem of SRR9220484.asm1 (Gibbons-Lab/2021_microbiome_course_data), a genome-scale metabolic model of an organism or community that the file does not name. It holds 6 reactions and 4 genes.
The model file names no subsystems; reactions are grouped by the subsystem or pathway that their identifiers have in BiGG, VMH, KEGG or MetaCyc, so a group may be only a fragment of its pathway.

reaction | equation | compartment | EC | gene rule | PMID
MECDPDH4E | 2-C-methyl-D-erythritol 2,4-cyclodiphosphate + Reduced ferredoxin + H+ <=> Oxidized ferredoxin + 1-hydroxy-2-methyl-2-(E)-butenyl 4-diphosphate + H2O | cytosol | - | k141_104_238 | -
DMPPS_syn: 1-hydroxy-2-methyl-2-(E)-butenyl 4-diphosphate reductase (dmpp) | 1-hydroxy-2-methyl-2-(E)-butenyl 4-diphosphate + H+ + NADPH => Dimethylallyl diphosphate + H2O + NADP+ | cytosol | 1.17.1.2 | k141_35_108 | -
IPDPS_syn: 1-hydroxy-2-methyl-2-(E)-butenyl 4-diphosphate reductase (ipdp) | 1-hydroxy-2-methyl-2-(E)-butenyl 4-diphosphate + H+ + NADPH => H2O + Isopentenyl diphosphate + NADP+ | cytosol | 1.17.1.2 | k141_35_108 | -
GGTT: Geranylgeranyltranstransferase | Geranylgeranyl diphosphate + Isopentenyl diphosphate => All trans Pentaprenyl diphosphate + Diphosphate | cytosol | 2.5.1.81 | k141_145_78 or k141_7_77 | -
PPTT: Trans pentaprenyltranstransferase | Isopentenyl diphosphate + All trans Pentaprenyl diphosphate => All trans Hexaprenyl diphosphate + Diphosphate | cytosol | 2.5.1.- | k141_7_77 | -
MECDPDH_syn: 2C-methyl-D-erythritol 2,4 cyclodiphosphate dehydratase | 2-C-methyl-D-erythritol 2,4-cyclodiphosphate + NADPH => 1-hydroxy-2-methyl-2-(E)-butenyl 4-diphosphate + H2O + NADP+ | cytosol | - | k141_104_238 | -